# Glycerolipid metabolism - Gardnerella vaginalis ATCC 14019
KEGG pathway gvg00561
Organism: Gardnerella vaginalis ATCC 14019 (Prokaryotes > Bacteria > Actinomycetota > Gardnerella)
Projected from a reference pathway through KEGG orthologs, so not all of it need apply to this organism.
Class: Metabolism > Lipid metabolism

## Reactions
1-Acyl-sn-glycerol 3-phosphate => Phosphatidate. Phosphatidate + CoA <=> 1-Acyl-sn-glycerol 3-phosphate + Acyl-CoA (R02241, EC 2.3.1.51). Catalysed by 1-acyl-sn-glycerol-3-phosphate acyltransferase: HMPREF0421_20601.
sn-Glycerol 3-phosphate => Glycerol. sn-Glycerol 3-phosphate + H2O <=> Glycerol + Orthophosphate (R00841, EC 3.1.3.21). Catalysed by glycerol-1-phosphatase: HMPREF0421_20592.
1,2-Diacyl-sn-glycerol => 3-D-Glucosyl-1,2-diacylglycerol. UDP-glucose + 1,2-Diacyl-sn-glycerol <=> UDP + 3-D-Glucosyl-1,2-diacylglycerol (R02689, EC 2.4.1.336). Catalysed by 1,2-diacylglycerol 3-beta-glucosyltransferase: HMPREF0421_20434.
1,2-Diacyl-sn-glycerol => 1,2-Diacyl-3-alpha-D-glucosyl-sn-glycerol. UDP-glucose + 1,2-Diacyl-sn-glycerol <=> UDP + 1,2-Diacyl-3-alpha-D-glucosyl-sn-glycerol (R10850, EC 2.4.1.337). Catalysed by 1,2-diacylglycerol 3-alpha-glucosyltransferase: HMPREF0421_20545.
